One subsystem of 763034.3 (emmamglass/ProbioticsAndWomensHealth), a genome-scale metabolic model of Bacteroides fluxus YIT 12057: 3 reactions and 1 gene.
The model file names no subsystems; reactions are grouped by the subsystem or pathway that their identifiers have in BiGG, VMH, KEGG or MetaCyc, so a group may be only a fragment of its pathway.
Gene identifiers with a prefix, such as bfr:BF1290, appear to be sequence matches in KEGG and can belong to other species.

reaction | equation | compartment | EC | gene rule | PMID
2-phenyl-1,3-propanediol monocarbamate:NAD+ oxidoreductase | 2-Phenyl-1,3-propanediol monocarbamate + NAD <-> 3-Carbamoyl-2-phenylpropionaldehyde + NADH + H+ | cytosol | 1.1.1.1 | bfr:BF1290 | -
4-hydroxy-5-phenyltetrahydro-1,3-oxazin-2-one:NAD+ oxidoreductase | 4-Hydroxy-5-phenyltetrahydro-1,3-oxazin-2-one + NAD -> 5-Phenyl-1,3-oxazinane-2,4-dione + NADH + H+ | cytosol | 1.1.1.1 | bfr:BF1290 | -
alcophosphamide:NAD+ oxidoreductase | Aldophosphamide + NADH + H+ <-> Alcophosphamide + NAD | cytosol | 1.1.1.1 | bfr:BF1290 | -

Subsystem: Drug metabolism - cytochrome P450